Pathway: Biosynthesis of amino acids - Rahnella inusitata
KEGG pathway riu01230
Organism: Rahnella inusitata (Prokaryotes > Bacteria > Enterobacteria > Rahnella)
The steps and any description are KEGG's general ones. This genome's genes are matched to them by orthology.
Class: Pathway map

This map presents a modular architecture of the biosynthesis pathways of twenty amino acids, which may be viewed as consisting of the core part and its extensions. The core part is the KEGG module for conversion of three-carbon compounds from glyceraldehyde-3P to pyruvate, together with the pathways around serine and glycine. This KEGG module is the most conserved one in the KEGG MODULE database and is found in almost all the completely sequenced genomes. The extensions are the pathways containing the reaction modules RM001, RM033, RM032, and RM002 for biosynthesis of branched-chain amino acids (left) and basic amino acids (bottom), and the pathways for biosynthesis of histidine and aromatic amino acids (top right). It is interesting to note that the so-called essential amino acids that cannot be synthesized in human and other organisms generally appear in these extensions. Furthermore, the bottom extension of basic amino acids appears to be most divergent containing multiple pathways for lysine biosynthesis and multiple gene sets for arginine biosynthesis.

## Valine/isoleucine biosynthesis, pyruvate => valine / 2-oxobutanoate => isoleucine (module M00019, complete in this genome)
(1) Pyruvate => (S)-2-Acetolactate. (S)-2-Acetolactate + CO2 <=> 2 Pyruvate (R00226, EC 2.2.1.6). Catalysed by acetolactate synthase I/II/III large subunit: I2123_00970, ilvI (I2123_20260), alsS (I2123_20835); acetolactate synthase I/III small subunit: ilvN (I2123_20255); acetolactate synthase II small subunit: ilvM (I2123_00965).
(2) (S)-2-Acetolactate <=> 3-Hydroxy-3-methyl-2-oxobutanoic acid (R05071, EC 1.1.1.86). Catalysed by ketol-acid reductoisomerase: ilvC (I2123_00940).
(3) 3-Hydroxy-3-methyl-2-oxobutanoic acid => (R)-2,3-Dihydroxy-3-methylbutanoate. (R)-2,3-Dihydroxy-3-methylbutanoate + NADP+ <=> 3-Hydroxy-3-methyl-2-oxobutanoic acid + NADPH + H+ (R04440, EC 1.1.1.86). Catalysed by ketol-acid reductoisomerase: ilvC.
* Alternative to steps 2-3: (S)-2-Acetolactate => (R)-2,3-Dihydroxy-3-methylbutanoate. (R)-2,3-Dihydroxy-3-methylbutanoate + NADP+ <=> (S)-2-Acetolactate + NADPH + H+ (R04439, EC 1.1.1.86). Catalysed by ketol-acid reductoisomerase: ilvC.
(4) (R)-2,3-Dihydroxy-3-methylbutanoate => 3-Methyl-2-oxobutanoic acid. (R)-2,3-Dihydroxy-3-methylbutanoate <=> 3-Methyl-2-oxobutanoic acid + H2O (R04441, EC 4.2.1.9). Catalysed by dihydroxy-acid dehydratase: ilvD (I2123_00955).
(5) 3-Methyl-2-oxobutanoic acid <=> L-Valine. L-Valine + 2-Oxoglutarate <=> 3-Methyl-2-oxobutanoic acid + L-Glutamate (R01214, EC 2.6.1.42). Catalysed by branched-chain amino acid aminotransferase: I2123_00960.
(6) New starting compound: 2-Oxobutanoate => (S)-2-Aceto-2-hydroxybutanoate. Pyruvate + 2-Oxobutanoate <=> (S)-2-Aceto-2-hydroxybutanoate + CO2 (R08648, EC 2.2.1.6). Catalysed by acetolactate synthase I/II/III large subunit: I2123_00970, ilvI, alsS; acetolactate synthase I/III small subunit: ilvN; acetolactate synthase II small subunit: ilvM.
(7) (S)-2-Aceto-2-hydroxybutanoate <=> (R)-3-Hydroxy-3-methyl-2-oxopentanoate (R05069, EC 1.1.1.86). Catalysed by ketol-acid reductoisomerase: ilvC.
(8) (R)-3-Hydroxy-3-methyl-2-oxopentanoate => (R)-2,3-Dihydroxy-3-methylpentanoate. (R)-2,3-Dihydroxy-3-methylpentanoate + NADP+ <=> (R)-3-Hydroxy-3-methyl-2-oxopentanoate + NADPH + H+ (R05068, EC 1.1.1.86). Catalysed by ketol-acid reductoisomerase: ilvC.
(9) (R)-2,3-Dihydroxy-3-methylpentanoate => (S)-3-Methyl-2-oxopentanoic acid. (R)-2,3-Dihydroxy-3-methylpentanoate <=> (S)-3-Methyl-2-oxopentanoic acid + H2O (R05070, EC 4.2.1.9). Catalysed by dihydroxy-acid dehydratase: ilvD.
(10) (S)-3-Methyl-2-oxopentanoic acid <=> L-Isoleucine. L-Isoleucine + 2-Oxoglutarate <=> (S)-3-Methyl-2-oxopentanoic acid + L-Glutamate (R02199, EC 2.6.1.42). Catalysed by branched-chain amino acid aminotransferase: I2123_00960.

## Lysine biosynthesis, succinyl-DAP pathway, aspartate => lysine (module M00016, complete in this genome)
(1) L-Aspartate => 4-Phospho-L-aspartate. ATP + L-Aspartate <=> ADP + 4-Phospho-L-aspartate (R00480, EC 2.7.2.4). Catalysed by aspartate kinase: lysC (I2123_00145); bifunctional aspartokinase / homoserine dehydrogenase 1: thrA (I2123_20545); bifunctional aspartokinase / homoserine dehydrogenase 2: I2123_01135.
(2) 4-Phospho-L-aspartate => L-Aspartate 4-semialdehyde. L-Aspartate 4-semialdehyde + Orthophosphate + NADP+ <=> 4-Phospho-L-aspartate + NADPH + H+ (R02291, EC 1.2.1.11). Catalysed by aspartate-semialdehyde dehydrogenase: asd (I2123_03340).
(3) L-Aspartate 4-semialdehyde => (2S,4S)-4-Hydroxy-2,3,4,5-tetrahydrodipicolinate. L-Aspartate 4-semialdehyde + Pyruvate <=> (2S,4S)-4-Hydroxy-2,3,4,5-tetrahydrodipicolinate + H2O (R10147, EC 4.3.3.7). Catalysed by 4-hydroxy-tetrahydrodipicolinate synthase: dapA (I2123_10570), I2123_14265, dapA (I2123_18280), I2123_23285.
(4) (2S,4S)-4-Hydroxy-2,3,4,5-tetrahydrodipicolinate => 2,3,4,5-Tetrahydrodipicolinate. 2,3,4,5-Tetrahydrodipicolinate + NAD+ + H2O <=> (2S,4S)-4-Hydroxy-2,3,4,5-tetrahydrodipicolinate + NADH + H+ (R04198, EC 1.17.1.8). Catalysed by 4-hydroxy-tetrahydrodipicolinate reductase: dapB (I2123_20425). Alternatively: 2,3,4,5-Tetrahydrodipicolinate + NADP+ + H2O <=> (2S,4S)-4-Hydroxy-2,3,4,5-tetrahydrodipicolinate + NADPH + H+ (R04199, EC 1.17.1.8). Catalysed by 4-hydroxy-tetrahydrodipicolinate reductase: dapB.
(5) 2,3,4,5-Tetrahydrodipicolinate => N-Succinyl-2-L-amino-6-oxoheptanedioate. Succinyl-CoA + 2,3,4,5-Tetrahydrodipicolinate + H2O <=> CoA + N-Succinyl-2-L-amino-6-oxoheptanedioate (R04365, EC 2.3.1.117). Catalysed by 2,3,4,5-tetrahydropyridine-2,6-dicarboxylate N-succinyltransferase: dapD (I2123_06280).
(6) N-Succinyl-2-L-amino-6-oxoheptanedioate => N-Succinyl-LL-2,6-diaminoheptanedioate. N-Succinyl-LL-2,6-diaminoheptanedioate + 2-Oxoglutarate <=> N-Succinyl-2-L-amino-6-oxoheptanedioate + L-Glutamate (R04475, EC 2.6.1.17). Catalysed by acetylornithine/N-succinyldiaminopimelate aminotransferase: I2123_03285.
(7) N-Succinyl-LL-2,6-diaminoheptanedioate => LL-2,6-Diaminoheptanedioate. N-Succinyl-LL-2,6-diaminoheptanedioate + H2O <=> Succinate + LL-2,6-Diaminoheptanedioate (R02734, EC 3.5.1.18). Catalysed by succinyl-diaminopimelate desuccinylase: dapE (I2123_18235), I2123_24440.
(8) LL-2,6-Diaminoheptanedioate <=> meso-2,6-Diaminoheptanedioate (R02735, EC 5.1.1.7). Catalysed by diaminopimelate epimerase: dapF (I2123_00800), dapF (I2123_10940).
(9) meso-2,6-Diaminoheptanedioate => L-Lysine. meso-2,6-Diaminoheptanedioate <=> L-Lysine + CO2 (R00451, EC 4.1.1.20). Catalysed by diaminopimelate decarboxylase: lysA (I2123_06055).

## Methionine biosynthesis, aspartate => homoserine => methionine (module M00017, complete in this genome)
(1) L-Aspartate => 4-Phospho-L-aspartate. Reaction R00480 (lysC, thrA, I2123_01135), as in step 1 of module M00016.
(2) 4-Phospho-L-aspartate => L-Aspartate 4-semialdehyde. Reaction R02291 (asd), as in step 2 of module M00016.
(3) L-Aspartate 4-semialdehyde => L-Homoserine. L-Homoserine + NAD+ <=> L-Aspartate 4-semialdehyde + NADH + H+ (R01773, EC 1.1.1.3). Catalysed by bifunctional aspartokinase / homoserine dehydrogenase 1: thrA; bifunctional aspartokinase / homoserine dehydrogenase 2: I2123_01135. Alternatively: L-Homoserine + NADP+ <=> L-Aspartate 4-semialdehyde + NADPH + H+ (R01775, EC 1.1.1.3). Catalysed by bifunctional aspartokinase / homoserine dehydrogenase 1: thrA; bifunctional aspartokinase / homoserine dehydrogenase 2: I2123_01135.
(4) L-Homoserine => O-Succinyl-L-homoserine. Succinyl-CoA + L-Homoserine <=> CoA + O-Succinyl-L-homoserine (R01777, EC 2.3.1.46). Catalysed by homoserine O-succinyltransferase/O-acetyltransferase: metA (I2123_00220).
(5) O-Succinyl-L-homoserine => L-Cystathionine. O-Succinyl-L-homoserine + L-Cysteine <=> L-Cystathionine + Succinate (R03260, EC 2.5.1.48). Catalysed by cystathionine gamma-synthase: metB (I2123_01140).
(6) From the product of step 3: L-Homoserine => O-Phospho-L-homoserine. ATP + L-Homoserine <=> ADP + O-Phospho-L-homoserine (R01771, EC 2.7.1.39). Catalysed by homoserine kinase: thrB (I2123_20540).
(7) O-Phospho-L-homoserine => L-Cystathionine. Reaction R13363. No gene is listed for this step.
(8) L-Cystathionine => L-Homocysteine. L-Cystathionine + H2O <=> L-Homocysteine + Ammonia + Pyruvate (R01286, EC 4.4.1.13). Catalysed by cysteine-S-conjugate beta-lyase: metC (I2123_05200); cysteine-S-conjugate beta-lyase: I2123_12595, I2123_15565.
(9) L-Homocysteine => L-Methionine. 5-Methyltetrahydrofolate + L-Homocysteine <=> Tetrahydrofolate + L-Methionine (R00946, EC 2.1.1.13). Catalysed by 5-methyltetrahydrofolate--homocysteine methyltransferase: metH (I2123_00195). Alternatively: 5-Methyltetrahydropteroyltri-L-glutamate + L-Homocysteine <=> Tetrahydropteroyltri-L-glutamate + L-Methionine (R04405, EC 2.1.1.14). Catalysed by 5-methyltetrahydropteroyltriglutamate--homocysteine methyltransferase: metE (I2123_00580), I2123_23760.

## Histidine biosynthesis, PRPP => histidine (module M00026, complete in this genome)
(1) 5-Phospho-alpha-D-ribose 1-diphosphate => 1-(5-Phospho-D-ribosyl)-ATP. 1-(5-Phospho-D-ribosyl)-ATP + Diphosphate <=> ATP + 5-Phospho-alpha-D-ribose 1-diphosphate (R01071, EC 2.4.2.17). Catalysed by ATP phosphoribosyltransferase: hisG (I2123_14930).
(2) 1-(5-Phospho-D-ribosyl)-ATP => Phosphoribosyl-AMP. 1-(5-Phospho-D-ribosyl)-ATP + H2O <=> Phosphoribosyl-AMP + Diphosphate (R04035, EC 3.6.1.31). Catalysed by phosphoribosyl-AMP cyclohydrolase / phosphoribosyl-ATP pyrophosphohydrolase: I2123_14965.
(3) Phosphoribosyl-AMP => 5-(5-Phospho-D-ribosylaminoformimino)-1-(5-phosphoribosyl)-imidazole-4-carboxamide. Phosphoribosyl-AMP + H2O <=> 5-(5-Phospho-D-ribosylaminoformimino)-1-(5-phosphoribosyl)-imidazole-4-carboxamide (R04037, EC 3.5.4.19). Catalysed by phosphoribosyl-AMP cyclohydrolase / phosphoribosyl-ATP pyrophosphohydrolase: I2123_14965.
(4) 5-(5-Phospho-D-ribosylaminoformimino)-1-(5-phosphoribosyl)-imidazole-4-carboxamide <=> N-(5'-Phospho-D-1'-ribulosylformimino)-5-amino-1-(5''-phospho-D-ribosyl)-4-imidazolecarboxamide (R04640, EC 5.3.1.16). Catalysed by phosphoribosylformimino-5-aminoimidazole carboxamide ribotide isomerase: hisA (I2123_14955).
(5) N-(5'-Phospho-D-1'-ribulosylformimino)-5-amino-1-(5''-phospho-D-ribosyl)-4-imidazolecarboxamide => D-erythro-1-(Imidazol-4-yl)glycerol 3-phosphate. N-(5'-Phospho-D-1'-ribulosylformimino)-5-amino-1-(5''-phospho-D-ribosyl)-4-imidazolecarboxamide + L-Glutamine <=> D-erythro-1-(Imidazol-4-yl)glycerol 3-phosphate + 1-(5'-Phosphoribosyl)-5-amino-4-imidazolecarboxamide + L-Glutamate (R04558, EC 4.3.2.10). Catalysed by imidazole glycerol-phosphate synthase subunit HisF: hisF (I2123_14960); imidazole glycerol-phosphate synthase subunit HisH: hisH (I2123_14950).
(6) D-erythro-1-(Imidazol-4-yl)glycerol 3-phosphate => 3-(Imidazol-4-yl)-2-oxopropyl phosphate. D-erythro-1-(Imidazol-4-yl)glycerol 3-phosphate <=> 3-(Imidazol-4-yl)-2-oxopropyl phosphate + H2O (R03457, EC 4.2.1.19). Catalysed by imidazoleglycerol-phosphate dehydratase / histidinol-phosphatase: hisB (I2123_14945).
(7) 3-(Imidazol-4-yl)-2-oxopropyl phosphate => L-Histidinol phosphate. L-Histidinol phosphate + 2-Oxoglutarate <=> 3-(Imidazol-4-yl)-2-oxopropyl phosphate + L-Glutamate (R03243, EC 2.6.1.9). Catalysed by histidinol-phosphate aminotransferase: hisC (I2123_14940).
(8) L-Histidinol phosphate => L-Histidinol. L-Histidinol phosphate + H2O <=> L-Histidinol + Orthophosphate (R03013, EC 3.1.3.15). Catalysed by imidazoleglycerol-phosphate dehydratase / histidinol-phosphatase: hisB.
(9) L-Histidinol => L-Histidinal. L-Histidinol + NAD+ <=> L-Histidinal + NADH + H+ (R03012, EC 1.1.1.23). Catalysed by histidinol dehydrogenase: hisD (I2123_14935).
(10) L-Histidinal => L-Histidine. L-Histidinal + H2O + NAD+ <=> L-Histidine + NADH + H+ (R01163, EC 1.1.1.23). Catalysed by histidinol dehydrogenase: hisD.

## Shikimate pathway, phosphoenolpyruvate + erythrose-4P => chorismate (module M00022, complete in this genome)
(1) Phosphoenolpyruvate + D-Erythrose 4-phosphate => 2-Dehydro-3-deoxy-D-arabino-heptonate 7-phosphate. Phosphoenolpyruvate + D-Erythrose 4-phosphate + H2O <=> 2-Dehydro-3-deoxy-D-arabino-heptonate 7-phosphate + Orthophosphate (R01826, EC 2.5.1.54). Catalysed by 3-deoxy-7-phosphoheptulonate synthase: I2123_05640, I2123_10350, aroG (I2123_17300).
(2) 2-Dehydro-3-deoxy-D-arabino-heptonate 7-phosphate => 3-Dehydroquinate. 2-Dehydro-3-deoxy-D-arabino-heptonate 7-phosphate <=> 3-Dehydroquinate + Orthophosphate (R03083, EC 4.2.3.4). Catalysed by 3-dehydroquinate synthase: aroB (I2123_03195).
(3) 3-Dehydroquinate => 3-Dehydroshikimate. 3-Dehydroquinate <=> 3-Dehydroshikimate + H2O (R03084, EC 4.2.1.10). Catalysed by 3-dehydroquinate dehydratase II: aroQ (I2123_10920), aroQ (I2123_21630).
(4) 3-Dehydroshikimate => Shikimate. Shikimate + NADP+ <=> 3-Dehydroshikimate + NADPH + H+ (R02413, EC 1.1.1.25). Catalysed by shikimate dehydrogenase: aroE (I2123_03695), I2123_19825.
(5) Shikimate => Shikimate 3-phosphate. ATP + Shikimate <=> ADP + Shikimate 3-phosphate (R02412, EC 2.7.1.71). Catalysed by shikimate kinase: aroK (I2123_03190), aroL (I2123_18955).
(6) Shikimate 3-phosphate => 5-O-(1-Carboxyvinyl)-3-phosphoshikimate. Phosphoenolpyruvate + Shikimate 3-phosphate <=> Orthophosphate + 5-O-(1-Carboxyvinyl)-3-phosphoshikimate (R03460, EC 2.5.1.19). Catalysed by 3-phosphoshikimate 1-carboxyvinyltransferase: aroA (I2123_16495).
(7) 5-O-(1-Carboxyvinyl)-3-phosphoshikimate => Chorismate. 5-O-(1-Carboxyvinyl)-3-phosphoshikimate <=> Chorismate + Orthophosphate (R01714, EC 4.2.3.5). Catalysed by chorismate synthase: aroC (I2123_08065).

## Tryptophan biosynthesis, chorismate => tryptophan (module M00023, complete in this genome)
(1) Chorismate => Anthranilate. Chorismate + Ammonia <=> Anthranilate + Pyruvate + H2O (R00985, EC 4.1.3.27). Catalysed by anthranilate synthase component I: I2123_14565; anthranilate synthase component II: I2123_14570. Alternatively: Chorismate + L-Glutamine <=> Anthranilate + Pyruvate + L-Glutamate (R00986, EC 4.1.3.27). Catalysed by anthranilate synthase component I: I2123_14565; anthranilate synthase component II: I2123_14570.
(2) Anthranilate => N-(5-Phospho-D-ribosyl)anthranilate. N-(5-Phospho-D-ribosyl)anthranilate + Diphosphate <=> Anthranilate + 5-Phospho-alpha-D-ribose 1-diphosphate (R01073, EC 2.4.2.18). Catalysed by anthranilate phosphoribosyltransferase: trpD (I2123_14575).
(3) N-(5-Phospho-D-ribosyl)anthranilate <=> 1-(2-Carboxyphenylamino)-1-deoxy-D-ribulose 5-phosphate (R03509, EC 5.3.1.24). Catalysed by indole-3-glycerol phosphate synthase / phosphoribosylanthranilate isomerase: trpCF (I2123_14580).
(4) 1-(2-Carboxyphenylamino)-1-deoxy-D-ribulose 5-phosphate => Indoleglycerol phosphate. 1-(2-Carboxyphenylamino)-1-deoxy-D-ribulose 5-phosphate <=> Indoleglycerol phosphate + CO2 + H2O (R03508, EC 4.1.1.48). Catalysed by indole-3-glycerol phosphate synthase / phosphoribosylanthranilate isomerase: trpCF.
(5) Indoleglycerol phosphate => L-Tryptophan. L-Serine + Indoleglycerol phosphate <=> L-Tryptophan + D-Glyceraldehyde 3-phosphate + H2O (R02722, EC 4.2.1.20). Catalysed by tryptophan synthase alpha chain: trpA (I2123_14590); tryptophan synthase beta chain: trpB (I2123_14585).

## Glycolysis, core module involving three-carbon compounds (module M00002, complete in this genome)
(1) Glycerone phosphate <=> D-Glyceraldehyde 3-phosphate. D-Glyceraldehyde 3-phosphate <=> Glycerone phosphate (R01015, EC 5.3.1.1). Catalysed by triosephosphate isomerase (TIM): tpiA (I2123_01230).
(2) D-Glyceraldehyde 3-phosphate <=> 3-Phospho-D-glyceroyl phosphate. D-Glyceraldehyde 3-phosphate + Orthophosphate + NAD+ <=> 3-Phospho-D-glyceroyl phosphate + NADH + H+ (R01061, EC 1.2.1.12). Catalysed by glyceraldehyde 3-phosphate dehydrogenase (phosphorylating): gapA (I2123_12250), gap (I2123_12825).
(3) 3-Phospho-D-glyceroyl phosphate <=> 3-Phospho-D-glycerate. ATP + 3-Phospho-D-glycerate <=> ADP + 3-Phospho-D-glyceroyl phosphate (R01512, EC 2.7.2.3). Catalysed by phosphoglycerate kinase: pgk (I2123_19455).
(4) 3-Phospho-D-glycerate <=> 2-Phospho-D-glycerate. 2-Phospho-D-glycerate <=> 3-Phospho-D-glycerate (R01518, EC 5.4.2.11, 5.4.2.12). Catalysed by 2,3-bisphosphoglycerate-dependent phosphoglycerate mutase: gpmA (I2123_17270); 2,3-bisphosphoglycerate-independent phosphoglycerate mutase: gpmM (I2123_01290); 2,3-bisphosphoglycerate-dependent phosphoglycerate mutase: gpmB (I2123_20575).
(5) 2-Phospho-D-glycerate <=> Phosphoenolpyruvate. 2-Phospho-D-glycerate <=> Phosphoenolpyruvate + H2O (R00658, EC 4.2.1.11). Catalysed by enolase 1/2/3: eno (I2123_05295).
(6) Phosphoenolpyruvate => Pyruvate. ATP + Pyruvate <=> ADP + Phosphoenolpyruvate (R00200, EC 2.7.1.40). Catalysed by pyruvate kinase: pykF (I2123_10425), pyk (I2123_11520).

## Ornithine biosynthesis, glutamate => ornithine (module M00028, complete in this genome)
(1) L-Glutamate => N-Acetyl-L-glutamate. Acetyl-CoA + L-Glutamate <=> CoA + N-Acetyl-L-glutamate (R00259, EC 2.3.1.1). Catalysed by amino-acid N-acetyltransferase: argA (I2123_06170).
(2) N-Acetyl-L-glutamate => N-Acetyl-L-glutamate 5-phosphate. ATP + N-Acetyl-L-glutamate <=> ADP + N-Acetyl-L-glutamate 5-phosphate (R02649, EC 2.7.2.8). Catalysed by acetylglutamate kinase: argB (I2123_01110).
(3) N-Acetyl-L-glutamate 5-phosphate => N-Acetyl-L-glutamate 5-semialdehyde. N-Acetyl-L-glutamate 5-semialdehyde + Orthophosphate + NADP+ <=> N-Acetyl-L-glutamate 5-phosphate + NADPH + H+ (R03443, EC 1.2.1.38). Catalysed by N-acetyl-gamma-glutamyl-phosphate reductase: argC (I2123_01115).
(4) N-Acetyl-L-glutamate 5-semialdehyde => N-Acetylornithine. N-Acetylornithine + 2-Oxoglutarate <=> N-Acetyl-L-glutamate 5-semialdehyde + L-Glutamate (R02283, EC 2.6.1.11). Catalysed by acetylornithine/N-succinyldiaminopimelate aminotransferase: I2123_03285.
(5) N-Acetylornithine => L-Ornithine. N-Acetylornithine + H2O <=> Acetate + L-Ornithine (R00669, EC 3.5.1.16). Catalysed by acetylornithine deacetylase: argE (I2123_01120).

## Pentose phosphate pathway, non-oxidative phase, fructose-6P => ribose-5P (module M00007, complete in this genome)
(1) D-Fructose 6-phosphate + D-Glyceraldehyde 3-phosphate <=> D-Erythrose 4-phosphate + D-Xylulose 5-phosphate (R01067, EC 2.2.1.1). Catalysed by transketolase: tkt (I2123_07395), I2123_08265, I2123_08270, tkt (I2123_19465).
(2) D-Erythrose 4-phosphate + D-Fructose 6-phosphate <=> Sedoheptulose 7-phosphate + D-Glyceraldehyde 3-phosphate. Sedoheptulose 7-phosphate + D-Glyceraldehyde 3-phosphate <=> D-Erythrose 4-phosphate + D-Fructose 6-phosphate (R08575, EC 2.2.1.2). Catalysed by transaldolase: tal (I2123_07400), tal (I2123_20520).
(3) Sedoheptulose 7-phosphate + D-Glyceraldehyde 3-phosphate <=> D-Ribose 5-phosphate + D-Xylulose 5-phosphate (R01641, EC 2.2.1.1). Catalysed by transketolase: tkt, I2123_08265, I2123_08270.
(4) D-Xylulose 5-phosphate <=> D-Ribulose 5-phosphate. D-Ribulose 5-phosphate <=> D-Xylulose 5-phosphate (R01529, EC 5.1.3.1). Catalysed by ribulose-phosphate 3-epimerase: rpe (I2123_03210).
(5) D-Ribulose 5-phosphate <=> D-Ribose 5-phosphate. D-Ribose 5-phosphate <=> D-Ribulose 5-phosphate (R01056, EC 5.3.1.6). Catalysed by ribose 5-phosphate isomerase A: rpiA (I2123_19410).

## Serine biosynthesis, glycerate-3P => serine (module M00020, complete in this genome)
(1) 3-Phospho-D-glycerate <=> 3-Phosphonooxypyruvate. 3-Phospho-D-glycerate + NAD+ <=> 3-Phosphonooxypyruvate + NADH + H+ (R01513, EC 1.1.1.95). Catalysed by D-3-phosphoglycerate dehydrogenase / 2-oxoglutarate reductase: serA (I2123_19405).
(2) 3-Phosphonooxypyruvate <=> O-Phospho-L-serine. O-Phospho-L-serine + 2-Oxoglutarate <=> 3-Phosphonooxypyruvate + L-Glutamate (R04173, EC 2.6.1.52). Catalysed by phosphoserine aminotransferase: serC (I2123_16500).
(3) O-Phospho-L-serine => L-Serine. O-Phospho-L-serine + H2O <=> L-Serine + Orthophosphate (R00582, EC 3.1.3.3). Catalysed by phosphoserine phosphatase: serB (I2123_20640).

## Phenylalanine biosynthesis, chorismate => phenylpyruvate => phenylalanine (module M00024, complete in this genome)
(1) Chorismate <=> Prephenate (R01715, EC 5.4.99.5). Catalysed by chorismate mutase: I2123_13285; chorismate mutase / prephenate dehydratase: pheA (I2123_05650); chorismate mutase / prephenate dehydrogenase: tyrA (I2123_05645).
(2) Prephenate => Phenylpyruvate. Prephenate <=> Phenylpyruvate + H2O + CO2 (R01373, EC 4.2.1.51, 4.2.1.91). Catalysed by cyclohexadienyl dehydratase: I2123_00065; chorismate mutase / prephenate dehydratase: pheA.
(3) Phenylpyruvate => L-Phenylalanine. L-Phenylalanine + 2-Oxoglutarate <=> Phenylpyruvate + L-Glutamate (R00694, EC 2.6.1.1, 2.6.1.57, 2.6.1.9). Catalysed by aspartate aminotransferase: I2123_16390; histidinol-phosphate aminotransferase: hisC; aromatic-amino-acid transaminase: I2123_00045.

## Tyrosine biosynthesis, chorismate => HPP => tyrosine (module M00025, complete in this genome)
(1) Chorismate => Prephenate. Reaction R01715 (I2123_13285, pheA, tyrA), as in step 1 of module M00024.
(2) Prephenate => 3-(4-Hydroxyphenyl)pyruvate. Prephenate + NAD+ <=> 3-(4-Hydroxyphenyl)pyruvate + CO2 + NADH + H+ (R01728, EC 1.3.1.12). Catalysed by chorismate mutase / prephenate dehydrogenase: tyrA.
(3) 3-(4-Hydroxyphenyl)pyruvate => L-Tyrosine. L-Tyrosine + 2-Oxoglutarate <=> 3-(4-Hydroxyphenyl)pyruvate + L-Glutamate (R00734, EC 2.6.1.1, 2.6.1.57, 2.6.1.9). Catalysed by aspartate aminotransferase: I2123_16390; histidinol-phosphate aminotransferase: hisC; aromatic-amino-acid transaminase: I2123_00045.

## Citrate cycle, first carbon oxidation, oxaloacetate => 2-oxoglutarate (module M00010, complete in this genome)
(1) Oxaloacetate + Acetyl-CoA => Citrate. Citrate + CoA <=> Acetyl-CoA + H2O + Oxaloacetate (R00351, EC 2.3.3.1). Catalysed by citrate synthase: I2123_17435.
(2) Citrate => Isocitrate. Citrate <=> cis-Aconitate + H2O (R01325, EC 4.2.1.3). Catalysed by aconitate hydratase 2 / 2-methylisocitrate dehydratase: acnB (I2123_20060); aconitate hydratase A / 2-methylisocitrate dehydratase: acnA (I2123_14515). Then: Isocitrate <=> cis-Aconitate + H2O (R01900, EC 4.2.1.3). Catalysed by aconitate hydratase 2 / 2-methylisocitrate dehydratase: acnB; aconitate hydratase A / 2-methylisocitrate dehydratase: acnA. Alternatively: Citrate <=> Isocitrate (R01324, EC 4.2.1.3). Catalysed by aconitate hydratase 2 / 2-methylisocitrate dehydratase: acnB; aconitate hydratase A / 2-methylisocitrate dehydratase: acnA.
(3) Isocitrate => 2-Oxoglutarate. Isocitrate + NADP+ <=> Oxalosuccinate + NADPH + H+ (R01899, EC 1.1.1.42). Catalysed by isocitrate dehydrogenase: icd (I2123_09665). Then: Oxalosuccinate <=> 2-Oxoglutarate + CO2 (R00268, EC 1.1.1.42). Catalysed by isocitrate dehydrogenase: icd. Alternatively: Isocitrate + NADP+ <=> 2-Oxoglutarate + CO2 + NADPH + H+ (R00267, EC 1.1.1.42). Catalysed by isocitrate dehydrogenase: icd.

## Proline biosynthesis, glutamate => proline (module M00015, complete in this genome)
(1) L-Glutamate => L-Glutamyl 5-phosphate. ATP + L-Glutamate <=> ADP + L-Glutamyl 5-phosphate (R00239, EC 2.7.2.11). Catalysed by glutamate 5-kinase: proB (I2123_06855).
(2) L-Glutamyl 5-phosphate => L-Glutamate 5-semialdehyde. L-Glutamate 5-semialdehyde + Orthophosphate + NADP+ <=> L-Glutamyl 5-phosphate + NADPH + H+ (R03313, EC 1.2.1.41). Catalysed by glutamate-5-semialdehyde dehydrogenase: proA (I2123_06860).
(3) L-Glutamate 5-semialdehyde => (S)-1-Pyrroline-5-carboxylate. L-Glutamate 5-semialdehyde <=> (S)-1-Pyrroline-5-carboxylate + H2O (R03314). Non-enzymatic.
(4) (S)-1-Pyrroline-5-carboxylate => L-Proline. L-Proline + NADP+ <=> (S)-1-Pyrroline-5-carboxylate + NADPH + H+ (R01251, EC 1.5.1.2). Catalysed by pyrroline-5-carboxylate reductase: I2123_19540.

## Arginine biosynthesis, ornithine => arginine (module M00844, complete in this genome)
(1) Carbamoyl phosphate + L-Ornithine => L-Citrulline. Carbamoyl phosphate + L-Ornithine <=> Orthophosphate + L-Citrulline (R01398, EC 2.1.3.3). Catalysed by ornithine carbamoyltransferase: argF (I2123_21140).
(2) L-Citrulline + L-Aspartate => N-(L-Arginino)succinate. ATP + L-Citrulline + L-Aspartate <=> AMP + Diphosphate + N-(L-Arginino)succinate (R01954, EC 6.3.4.5). Catalysed by argininosuccinate synthase: argG (I2123_05945).
(3) N-(L-Arginino)succinate => L-Arginine + Fumarate. N-(L-Arginino)succinate <=> Fumarate + L-Arginine (R01086, EC 4.3.2.1). Catalysed by argininosuccinate lyase: argH (I2123_01105).

## Cysteine biosynthesis, serine => cysteine (module M00021, complete in this genome)
(1) L-Serine => O-Acetyl-L-serine. L-Serine + Acetyl-CoA <=> O-Acetyl-L-serine + CoA (R00586, EC 2.3.1.30). Catalysed by serine O-acetyltransferase: cysE (I2123_01265), I2123_19650.
(2) O-Acetyl-L-serine + Hydrogen sulfide => L-Cysteine. O-Acetyl-L-serine + Hydrogen sulfide <=> L-Cysteine + Acetate (R00897, EC 2.5.1.47). Catalysed by cysteine synthase: cysK (I2123_07570), I2123_18660.

## Isoleucine biosynthesis, pyruvate => 2-oxobutanoate (module M00535, partly present)
(1) Pyruvate => (R)-2-Methylmalate. Reaction R07399. No gene is listed for this step.
(2) (R)-2-Methylmalate => 2-Methylmaleate. (R)-2-Methylmalate <=> 2-Methylmaleate + H2O (R03896, EC 4.2.1.35). Catalysed by 3-isopropylmalate/(R)-2-methylmalate dehydratase large subunit: leuC (I2123_16960), leuC (I2123_20290); 3-isopropylmalate/(R)-2-methylmalate dehydratase small subunit: leuD (I2123_16965), leuD (I2123_20295).
(3) 2-Methylmaleate => D-erythro-3-Methylmalate. 2-Methylmaleate + H2O <=> D-erythro-3-Methylmalate (R03898, EC 4.2.1.35). Catalysed by 3-isopropylmalate/(R)-2-methylmalate dehydratase large subunit: leuC; 3-isopropylmalate/(R)-2-methylmalate dehydratase small subunit: leuD.
(4) D-erythro-3-Methylmalate => 2-Oxobutanoate. 2-Oxobutanoate + CO2 + NADH + H+ <=> D-erythro-3-Methylmalate + NAD+ (R00994, EC 1.1.1.85). Catalysed by 3-isopropylmalate dehydrogenase: leuB (I2123_20285).

## Cysteine biosynthesis, methionine => cysteine (module M00609, partly present)
(1) L-Methionine => S-Adenosyl-L-methionine. Orthophosphate + Diphosphate + S-Adenosyl-L-methionine <=> ATP + L-Methionine + H2O (R00177, EC 2.5.1.6). Catalysed by S-adenosylmethionine synthetase: metK (I2123_19490).
(2) S-Adenosyl-L-methionine => S-Adenosyl-L-homocysteine. Reaction R10404. No gene is listed for this step.
(3) S-Adenosyl-L-homocysteine => S-Ribosyl-L-homocysteine. S-Adenosyl-L-homocysteine + H2O <=> S-Ribosyl-L-homocysteine + Adenine (R00194, EC 3.2.2.9). Catalysed by adenosylhomocysteine nucleosidase: mtnN (I2123_19860).
(4) S-Ribosyl-L-homocysteine => L-Homocysteine. S-Ribosyl-L-homocysteine <=> (S)-4,5-Dihydroxypentane-2,3-dione + L-Homocysteine (R01291, EC 4.4.1.21). Catalysed by S-ribosylhomocysteine lyase: luxS (I2123_05485).
(5) L-Homocysteine => L-Cystathionine. Reaction R10305. No gene is listed for this step.
(6) L-Cystathionine => L-Cysteine. Reaction R01001. No gene is listed for this step.

## Formaldehyde assimilation, ribulose monophosphate pathway (module M00345, partly present)
(1) D-Ribulose 5-phosphate + Formaldehyde <=> D-arabino-Hex-3-ulose 6-phosphate. Reaction R05338. No gene is listed for this step.
(2) D-arabino-Hex-3-ulose 6-phosphate <=> D-Fructose 6-phosphate. Reaction R05339. No gene is listed for this step.
(3) D-Fructose 6-phosphate <=> D-Fructose 1,6-bisphosphate. ATP + D-Fructose 6-phosphate <=> ADP + D-Fructose 1,6-bisphosphate (R00756, EC 2.7.1.11). Catalysed by 6-phosphofructokinase 1: pfkA (I2123_01240); 6-phosphofructokinase 2: pfkB (I2123_05875).
(4) D-Fructose 1,6-bisphosphate <=> D-Glyceraldehyde 3-phosphate. D-Fructose 1,6-bisphosphate <=> Glycerone phosphate + D-Glyceraldehyde 3-phosphate (R01068, EC 4.1.2.13). Catalysed by fructose-bisphosphate aldolase, class II: fbaA (I2123_19450).

## Further reactions
* N-Acetyl-L-citrulline => L-Citrulline. N-Acetyl-L-citrulline + H2O <=> Acetate + L-Citrulline (R09107, EC 3.5.1.16). Catalysed by acetylornithine deacetylase: argE.
* L-Threonine => 2-Oxobutanoate. L-Threonine <=> 2-Oxobutanoate + Ammonia (R00996, EC 4.3.1.19). Catalysed by threonine dehydratase: ilvA (I2123_00950).
* O-Phospho-L-homoserine => L-Threonine. O-Phospho-L-homoserine + H2O <=> L-Threonine + Orthophosphate (R01466, EC 4.2.3.1). Catalysed by threonine synthase: thrC (I2123_20535).
* Prephenate => L-Arogenate. Oxaloacetate + L-Arogenate <=> L-Aspartate + Prephenate (R01731, EC 2.6.1.57). Catalysed by aromatic-amino-acid transaminase: I2123_00045.
* L-Arogenate => L-Phenylalanine. L-Arogenate <=> L-Phenylalanine + H2O + CO2 (R00691, EC 4.2.1.51, 4.2.1.91). Catalysed by cyclohexadienyl dehydratase: I2123_00065; chorismate mutase / prephenate dehydratase: pheA.
* D-Ribose 5-phosphate => 5-Phospho-alpha-D-ribose 1-diphosphate. ATP + D-Ribose 5-phosphate <=> AMP + 5-Phospho-alpha-D-ribose 1-diphosphate (R01049, EC 2.7.6.1). Catalysed by ribose-phosphate pyrophosphokinase: prs (I2123_13145).
* L-Aspartate 4-semialdehyde => L-2,4-Diaminobutanoate. L-Glutamate + L-Aspartate 4-semialdehyde <=> 2-Oxoglutarate + L-2,4-Diaminobutanoate (R06977, EC 2.6.1.76). Catalysed by diaminobutyrate-2-oxoglutarate transaminase: I2123_22350.
* 3-Methyl-2-oxobutanoic acid => alpha-Isopropylmalate. alpha-Isopropylmalate + CoA <=> Acetyl-CoA + 3-Methyl-2-oxobutanoic acid + H2O (R01213, EC 2.3.3.13). Catalysed by 2-isopropylmalate synthase: leuA (I2123_09185), leuA (I2123_20280).
* alpha-Isopropylmalate => (2R,3S)-3-Isopropylmalate. (2R,3S)-3-Isopropylmalate <=> alpha-Isopropylmalate (R10170, EC 4.2.1.33). Catalysed by 3-isopropylmalate/(R)-2-methylmalate dehydratase large subunit: leuC; 3-isopropylmalate/(R)-2-methylmalate dehydratase small subunit: leuD.
* (2R,3S)-3-Isopropylmalate => 4-Methyl-2-oxopentanoate. (2R,3S)-3-Isopropylmalate + NAD+ <=> 4-Methyl-2-oxopentanoate + CO2 + NADH + H+ (R10052, EC 1.1.1.85). Catalysed by 3-isopropylmalate dehydrogenase: leuB.
* L-Aspartate <=> Oxaloacetate. L-Aspartate + 2-Oxoglutarate <=> Oxaloacetate + L-Glutamate (R00355, EC 2.6.1.1). Catalysed by aspartate aminotransferase: I2123_16390.
* L-Aspartate => L-Asparagine. ATP + L-Aspartate + L-Glutamine + H2O <=> AMP + Diphosphate + L-Asparagine + L-Glutamate (R00578, EC 6.3.5.4). Catalysed by asparagine synthase (glutamine-hydrolysing): asnB (I2123_17610).
* L-Glutamate => L-Glutamine. ATP + L-Glutamate + Ammonia <=> ADP + Orthophosphate + L-Glutamine (R00253, EC 6.3.1.2). Catalysed by glutamine synthetase: glnA (I2123_01750).
* L-Glutamine => L-Glutamate. 2 L-Glutamate + NADP+ <=> L-Glutamine + 2-Oxoglutarate + NADPH + H+ (R00114, EC 1.4.1.13). Catalysed by glutamate synthase (NADPH) large chain: gltB (I2123_21310); glutamate synthase (NADPH) small chain: I2123_21315.
* L-Threonine <=> Glycine. L-Threonine <=> Glycine + Acetaldehyde (R00751, EC 4.1.2.48). Catalysed by threonine aldolase: ltaE (I2123_16660).
* Glycine <=> L-Serine. 5,10-Methylenetetrahydrofolate + Glycine + H2O <=> Tetrahydrofolate + L-Serine (R00945, EC 2.1.2.1). Catalysed by glycine hydroxymethyltransferase: I2123_07100.
* L-Serine => Pyruvate. L-Serine <=> Pyruvate + Ammonia (R00220, EC 4.3.1.17, 4.3.1.19). Catalysed by L-serine dehydratase: I2123_09795, I2123_20800; threonine dehydratase: ilvA.
* 2-Oxoglutarate <=> L-Glutamate. L-Alanine + 2-Oxoglutarate <=> Pyruvate + L-Glutamate (R00258, EC 2.6.1.2). Catalysed by alanine-synthesizing transaminase: I2123_08310.
* (S)-1-Pyrroline-5-carboxylate => L-Proline. L-Proline + NAD+ <=> (S)-1-Pyrroline-5-carboxylate + NADH + H+ (R01248, EC 1.5.1.2). Catalysed by pyrroline-5-carboxylate reductase: I2123_19540.
* O-Phospho-L-serine => L-Cysteine. O-Phospho-L-serine + Hydrogen sulfide <=> L-Cysteine + Orthophosphate (R07274, EC 2.5.1.47). Catalysed by cysteine synthase: cysK, I2123_18660.
* O-Acetyl-L-serine => S-Sulfo-L-cysteine. O-Acetyl-L-serine + Thiosulfate <=> S-Sulfo-L-cysteine + Acetate (R03132, EC 2.5.1.144). Catalysed by S-sulfo-L-cysteine synthase (O-acetyl-L-serine-dependent): cysM (I2123_07540).
* L-Histidinol => L-Histidine. L-Histidinol + 2 NAD+ + H2O <=> L-Histidine + 2 NADH + 2 H+ (R01158, EC 1.1.1.23). Catalysed by histidinol dehydrogenase: hisD.
* L-Leucine <=> 4-Methyl-2-oxopentanoate. L-Leucine + 2-Oxoglutarate <=> 4-Methyl-2-oxopentanoate + L-Glutamate (R01090, EC 2.6.1.42). Catalysed by branched-chain amino acid aminotransferase: I2123_00960.

## Modules complete in this genome
* Valine/isoleucine biosynthesis, pyruvate => valine / 2-oxobutanoate => isoleucine (M00019)
* Serine biosynthesis, glycerate-3P => serine (M00020)
* Cysteine biosynthesis, serine => cysteine (M00021)
* Shikimate pathway, phosphoenolpyruvate + erythrose-4P => chorismate (M00022)
* Tryptophan biosynthesis, chorismate => tryptophan (M00023)
* Phenylalanine biosynthesis, chorismate => phenylpyruvate => phenylalanine (M00024)
* Tyrosine biosynthesis, chorismate => HPP => tyrosine (M00025)
* Histidine biosynthesis, PRPP => histidine (M00026)
* Ornithine biosynthesis, glutamate => ornithine (M00028)
* Citrate cycle, first carbon oxidation, oxaloacetate => 2-oxoglutarate (M00010)
* Glycolysis, core module involving three-carbon compounds (M00002)
* PRPP biosynthesis, ribose-5P => PRPP (M00005)
* Pentose phosphate pathway, non-oxidative phase, fructose-6P => ribose-5P (M00007)
* Proline biosynthesis, glutamate => proline (M00015)
* Lysine biosynthesis, succinyl-DAP pathway, aspartate => lysine (M00016)
* Methionine biosynthesis, aspartate => homoserine => methionine (M00017)
* Threonine biosynthesis, aspartate => homoserine => threonine (M00018)
* Isoleucine biosynthesis, threonine => 2-oxobutanoate => isoleucine (M00570)
* Leucine biosynthesis, 2-oxoisovalerate => 2-oxoisocaproate (M00432)
* Arginine biosynthesis, ornithine => arginine (M00844)
